fatty acid beta-oxidation II (peroxisome) in an organism or community that the file does not name
Subsystem of 1496.6058.PATRIC.KEGGprot.bhi (csbl/cdifficile_diet_interactions), a genome-scale metabolic model of an organism or community that the file does not name. It holds 3 reactions and 6 genes.
The model file names no subsystems; reactions are grouped by the subsystem or pathway that their identifiers have in BiGG, VMH, KEGG or MetaCyc, so a group may be only a fragment of its pathway.
Gene identifiers with a prefix, such as nth:Nther_1881, appear to be sequence matches in KEGG and can belong to other species.

1. Acyl-Coa Oxidase (rxn35693_c), EC 1.3.3.6
   O2 + Hexanoyl-CoA -> H2O2 + (2E)-Hexenoyl-CoA  (cytosol)
   Genes: nth:Nther_1881 or acac:EYQ97_00785 or cdf:CD630_10540 or ctc:CTC_01387 or fnu:FN1424 or psyt:DSAG12_01122

2. Acyl-Coa Oxidase (rxn35692_c), EC 1.3.3.6
   Myristoyl-CoA + O2 -> (2E)-Tetradecenoyl-CoA + H2O2  (cytosol)
   Genes: psyt:DSAG12_01122

3. Acyl-Coa Oxidase (rxn35691_c), EC 1.3.3.6
   O2 + Palmitoyl-CoA -> (2E)-Hexadecenoyl-CoA + H2O2  (cytosol)
   Genes: psyt:DSAG12_01122